Butanoate metabolism in Clostridium botulinum Bf
Subsystem of AGORA 1.03 Clostridium botulinum Bf, a genome-scale metabolic model of Clostridium botulinum Bf. It holds 9 reactions and 15 genes.

1. acyl-CoA dehydrogenase (butanoyl-CoA)
   crotonoyl-CoA(4-) + proton + Nicotinamide adenine dinucleotide - reduced -> Butanoyl-CoA + Nicotinamide adenine dinucleotide  (cytosol)
   Genes: g.1519.peg.1886 or g.1519.peg.1632 or g.1519.peg.2610 or g.1519.peg.1707

2. butyrate---acetoacetate CoA-transferase
   acetoacetate + Butanoyl-CoA <-> Acetoacetyl-CoA + butyrate  (cytosol)
   Genes: ((g.1519.peg.2290)) or ((g.1519.peg.2733))

3. acetoacetyl-CoA reductase reversible
   Acetoacetyl-CoA + proton + Nicotinamide adenine dinucleotide phosphate - reduced -> (S)-3-hydroxybutanoyl-CoA(4-) + Nicotinamide adenine dinucleotide phosphate  (cytosol)
   Genes: ((g.1519.peg.1919)) or ((g.1519.peg.1919))

4. (S)-3-Hydroxybutanoyl-coa[c] 3-epimerase
   (S)-3-hydroxybutanoyl-CoA(4-) <-> (R)-3-hydroxybutanoyl-CoA(4-)  (cytosol)

5. Butyrate kinase, reversible, EC 2.7.2.7
   ATP + butyrate <-> ADP + Butanoyl phosphate  (cytosol)
   Genes: g.1519.peg.3425 or g.1519.peg.3054

6. Phosphate butyryltransferase (EC 2.3.1.19)
   Butanoyl-CoA + hydrogenphosphate <-> Butanoyl phosphate + Coenzyme A  (cytosol)
   Genes: g.1519.peg.3235 or g.1519.peg.3790

7. Conversion of crotonoyl-CoA to butyryl-CoA by Bcd-Etf complex
   crotonoyl-CoA(4-) + Oxidized ferredoxin + 2 proton + 2 Nicotinamide adenine dinucleotide - reduced <-> Butanoyl-CoA + Reduced ferredoxin + 2 Nicotinamide adenine dinucleotide  (cytosol)

8. Ferredoxin:NAD oxidoreductase, generating a proton motive force
   Reduced ferredoxin [cytosol] + Nicotinamide adenine dinucleotide [cytosol] <-> Oxidized ferredoxin [cytosol] + proton [extracellular space] + Nicotinamide adenine dinucleotide - reduced [cytosol]

9. acetoin dehydrogenase complex
   (R)-Acetoin + Coenzyme A + Nicotinamide adenine dinucleotide <-> acetaldehyde + Acetyl-CoA + proton + Nicotinamide adenine dinucleotide - reduced  (cytosol)
   Genes: (g.1519.peg.2851) and (g.1519.peg.2199) and (g.1519.peg.2991) and (g.1519.peg.2746)

Genes: g.1519.peg.1886, g.1519.peg.1632, g.1519.peg.2610, g.1519.peg.1707, g.1519.peg.2851, g.1519.peg.2199, g.1519.peg.2991, g.1519.peg.2746, g.1519.peg.2290, g.1519.peg.2733, g.1519.peg.3425, g.1519.peg.3054, g.1519.peg.3235, g.1519.peg.3790, g.1519.peg.1919